One subsystem of AGORA2 Acinetobacter baumannii ABNIH6, a genome-scale metabolic model of Acinetobacter baumannii ABNIH6, version 2.01: 9 reactions and 10 genes.

reaction | equation | compartment | EC | gene rule | PMID
Ferrochelatase, Cytosol | Fe2+ + Protoporphyrin -> 2 H+ + Protoheme | cytosol | - | Acinetobacter_baumannii_ABNIH6__.RAST.CDS.92 | -
Heme O synthase | Farnesyl diphosphate + H2O + Protoheme -> Heme O + Diphosphate | cytosol | 2.5.1.- | Acinetobacter_baumannii_ABNIH6__.RAST.CDS.727 or Acinetobacter_baumannii_ABNIH6__.RAST.CDS.726 | -
glutamate-1-semialdehyde aminotransferase | L-Glutamate 1-semialdehyde <-> 5-Amino-4-oxopentanoate | cytosol | 5.4.3.8 | Acinetobacter_baumannii_ABNIH6__.RAST.CDS.1631 | -
Porphobilinogen Synthase | 2 5-Amino-4-oxopentanoate -> 2 H2O + H+ + Porphobilinogen | cytosol | 4.2.1.24 | Acinetobacter_baumannii_ABNIH6__.RAST.CDS.299 | -
Hydroxymethylbilane Synthase | H2O + 4 Porphobilinogen -> Hydroxymethylbilane + 4 Ammonium | cytosol | 2.5.1.61, 4.3.1.8 | Acinetobacter_baumannii_ABNIH6__.RAST.CDS.2721 | -
Uroporphyrinogen-Iii Synthase | Hydroxymethylbilane -> H2O + Uroporphyrinogen III | cytosol | 4.2.1.75 | Acinetobacter_baumannii_ABNIH6__.RAST.CDS.2720 | -
Uroporphyrinogen Decarboxylase (Uroporphyrinogen Iii) | 4 H+ + Uroporphyrinogen III -> 4 CO2 + Coproporphyrinogen III | cytosol | 4.1.1.37 | Acinetobacter_baumannii_ABNIH6__.RAST.CDS.668 | -
Coproporphyrinogen Oxidase (O2 Required) | Coproporphyrinogen III + 2 H+ + O2 -> 2 CO2 + 2 H2O + Protoporphyrinogen IX | cytosol | 1.3.3.3 | Acinetobacter_baumannii_ABNIH6__.RAST.CDS.1677 or Acinetobacter_baumannii_ABNIH6__.RAST.CDS.2714 | -
uroporphyrinogen decarboxylase (uroporphyrinogen I) | UroporphyrinogenI + 4 H+ -> 4 CO2 + Coproporphyrinogen I | cytosol | 4.1.1.37 | Acinetobacter_baumannii_ABNIH6__.RAST.CDS.668 | -

Subsystem: Heme synthesis